Pathway: Toluene degradation - Rhodococcus erythropolis BG43
KEGG pathway reb00623
Organism: Rhodococcus erythropolis BG43 (Prokaryotes > Bacteria > Actinomycetota > Rhodococcus)
Derived from the reference map by orthology, which does not show that the pathway is active here.
Only part of this genome's gene assignments is listed here.
Class: Metabolism > Xenobiotics biodegradation and metabolism

## Toluene degradation, toluene => benzoate (module M00538, partly present)
(1) Toluene => Benzyl alcohol. Reaction R02550.
(2) Benzyl alcohol => Benzaldehyde. Benzyl alcohol + NAD+ <=> Benzaldehyde + NADH + H+ (R01763, EC 1.1.1.90). Catalysed by aryl-alcohol dehydrogenase: XU06_01695, XU06_23065, XU06_31860.
(3) Benzaldehyde => Benzoate. Benzaldehyde + NAD+ + H2O <=> Benzoate + NADH + H+ (R01419, EC 1.2.1.28). Catalysed by benzaldehyde dehydrogenase (NAD): XU06_26930.

## Further reactions
- 3-Hydroxybenzaldehyde => 3-Hydroxybenzoate. 3-Hydroxybenzaldehyde + NAD+ + H2O <=> 3-Hydroxybenzoate + NADH + H+ (R07667, EC 1.2.1.28). Catalysed by benzaldehyde dehydrogenase (NAD): XU06_26930.
- 4-Hydroxybenzaldehyde => 4-Hydroxybenzoate. 4-Hydroxybenzaldehyde + NAD+ + H2O <=> 4-Hydroxybenzoate + NADH + H+ (R01293, EC 1.2.1.28). Catalysed by benzaldehyde dehydrogenase (NAD): XU06_26930.
- 4-Methylcatechol => 3-Methyl-cis,cis-hexadienedioate. 4-Methylcatechol + Oxygen <=> 3-Methyl-cis,cis-hexadienedioate (R05299, EC 1.13.11.1). Catalysed by catechol 1,2-dioxygenase: XU06_26105.
- 3-Methyl-cis,cis-hexadienedioate => 4-Methylmuconolactone. 4-Methylmuconolactone <=> 3-Methyl-cis,cis-hexadienedioate (R05300, EC 5.5.1.1). Catalysed by muconate cycloisomerase: XU06_26100.
- 3-Methyl-cis,cis-hexadienedioate <=> 3-Methylmuconolactone (R09229, EC 5.5.1.1). Catalysed by muconate cycloisomerase: XU06_26100.
- 3-Chloro-2-methyldienelactone => 3-Chloro-2-methylmaleylacetate. 3-Chloro-2-methyldienelactone + H2O <=> 3-Chloro-2-methylmaleylacetate (R09220, EC 3.1.1.45). Catalysed by carboxymethylenebutenolidase: XU06_01545, XU06_25495, XU06_26295.
- 2-Chloro-5-methyl-cis-dienelactone => 2-Chloro-5-methylmaleylacetate. 2-Chloro-5-methyl-cis-dienelactone + H2O <=> 2-Chloro-5-methylmaleylacetate (R09222, EC 3.1.1.45). Catalysed by carboxymethylenebutenolidase: XU06_01545, XU06_25495, XU06_26295.
- 2-Chloro-5-methylmaleylacetate => 5-Methylmaleylacetate. 2-Chloro-5-methylmaleylacetate + NADH + H+ <=> 5-Methylmaleylacetate + NAD+ + Hydrochloric acid (R09223, EC 1.3.1.32). Catalysed by maleylacetate reductase: XU06_04120.
- 5-Methylmaleylacetate => 2-Methyl-3-oxoadipate. 5-Methylmaleylacetate + NADH + H+ <=> 2-Methyl-3-oxoadipate + NAD+ (R09224, EC 1.3.1.32). Catalysed by maleylacetate reductase: XU06_04120.
